A KEGG organism pathway
Organism: Amycolatopsis sp. CA-230715 (Prokaryotes > Bacteria > Actinomycetota > Amycolatopsis)
Derived from the reference map by orthology, which does not show that the pathway is active here.
Only part of this genome's gene assignments is listed here.

[Reactions]
  Benzaldehyde => Benzoate. Benzaldehyde + NAD+ + H2O <=> Benzoate + NADH + H+ (R01419, EC 1.2.1.28). Catalysed by benzaldehyde dehydrogenase (NAD): xylC (HUW46_06343).
  3-Hydroxybenzaldehyde => 3-Hydroxybenzoate. 3-Hydroxybenzaldehyde + NAD+ + H2O <=> 3-Hydroxybenzoate + NADH + H+ (R07667, EC 1.2.1.28). Catalysed by benzaldehyde dehydrogenase (NAD): xylC.
  4-Hydroxybenzaldehyde => 4-Hydroxybenzoate. 4-Hydroxybenzaldehyde + NAD+ + H2O <=> 4-Hydroxybenzoate + NADH + H+ (R01293, EC 1.2.1.28). Catalysed by benzaldehyde dehydrogenase (NAD): xylC.

Name of this pathway: Toluene degradation - Amycolatopsis sp. CA-230715
KEGG pathway amyz00623
Class: Metabolism > Xenobiotics biodegradation and metabolism
